Protein export - Arsenophonus apicola aApi_AU
KEGG pathway aapc03060
Organism: Arsenophonus apicola aApi_AU (Prokaryotes > Bacteria > Enterobacteria > Arsenophonus)
The steps and any description are KEGG's general ones. This genome's genes are matched to them by orthology.
Only part of this genome's gene assignments is listed here.
Class: Genetic Information Processing > Folding, sorting and degradation

[Genes]
* ffs (QG404_04450): signal recognition particle 4.5S RNA [K01983]
* secA (QG404_04980): preprotein translocase subunit SecA [K03070; EC 7.4.2.8]
* secB (QG404_01610): preprotein translocase subunit SecB [K03071]
* secD (QG404_04280): preprotein translocase subunit SecD [K03072]
* secE (QG404_14045): preprotein translocase subunit SecE [K03073]
* secF (QG404_04285): preprotein translocase subunit SecF [K03074]
* secG (QG404_02470): preprotein translocase subunit SecG [K03075]
* secY (QG404_13755): preprotein translocase subunit SecY [K03076]
* lepB (QG404_05710): signal peptidase I [K03100; EC 3.4.21.89]
* lspA (QG404_04185): signal peptidase II [K03101; EC 3.4.23.36]
* ffh (QG404_11075): signal recognition particle protein [K03106; EC 3.6.5.4]
* ftsY (QG404_13375): fused signal recognition particle receptor [K03110]
* tatA (QG404_12250): sec-independent protein translocase protein TatA [K03116]
* tatB (QG404_12245): sec-independent protein translocase protein TatB [K03117]
* tatC (QG404_12240): sec-independent protein translocase protein TatC [K03118]
* yajC (QG404_04275): preprotein translocase subunit YajC [K03210]
* yidC (QG404_14800): YidC/Oxa1 family membrane protein insertase [K03217]
* secM (QG404_04975): secretion monitor [K13301]
